S47_minglc_871_04-11-2021 (andreas-wagner-uzh/community-assembly-2022): Caffeine metabolism
Organism: an organism or community that the file does not name
7 reactions.
The model file names no subsystems; reactions are grouped by the subsystem or pathway that their identifiers have in BiGG, VMH, KEGG or MetaCyc, so a group may be only a fragment of its pathway.

- NADH + O2 + H+ + Caffeine => H2O + NAD + Formaldehyde + Theobromine in the cytosol. rxn07745, no gene assigned.
- NADH + O2 + H+ + Paraxanthine => H2O + NAD + Formaldehyde + 1-Methylxanthine in the cytosol. rxn07749, no gene assigned.
- NADH + O2 + H+ + 1-Methylxanthine => H2O + NAD + Formaldehyde + xan in the cytosol. rxn07759, no gene assigned.
- H2O + 7-Methylxanthosine => H+ + rib-D + 7-Methylxanthine in the cytosol. 7-methylxanthosine ribohydrolase, no gene assigned.
- NADH + O2 + H+ + 7-Methylxanthine => H2O + NAD + Formaldehyde + xan in the cytosol. rxn07755, no gene assigned.
- NADH + O2 + H+ + Theophylline => H2O + NAD + Formaldehyde + 1-Methylxanthine in the cytosol. rxn07765, no gene assigned.
- NADPH + O2 + H+ + 3-Methylxanthine => H2O + NADP + Formaldehyde + xan in the cytosol. rxn07758, no gene assigned.